EMBL GEMs Lactobacillus paracasei ATCC 334: Alanine and Aspartate Metabolism
Organism: Lactobacillus paracasei ATCC 334
5 reactions and 7 genes.
The model file names no subsystems; reactions are grouped by the subsystem or pathway that their identifiers have in BiGG, VMH, KEGG or MetaCyc, so a group may be only a fragment of its pathway.

1. Alanine racemase, EC 5.1.1.1
   L-Alanine <-> D-Alanine  (cytosol)
   Genes: YP_807725.1

2. L-asparaginase, EC 3.5.1.38
   L-Asparagine + H2O -> L-Aspartate + Ammonium  (cytosol)
   Genes: YP_807439.1 or YP_807900.1

3. Asparagine synthase (glutamine-hydrolysing), EC 6.3.5.4
   L-Aspartate + ATP + L-Glutamine + H2O -> AMP + L-Asparagine + L-Glutamate + H+ + Diphosphate  (cytosol)
   Genes: YP_806964.1 or YP_807353.1

4. Aspartate transaminase, EC 2.6.1.1
   2-Oxoglutarate + L-Aspartate <-> L-Glutamate + Oxaloacetate  (cytosol)
   Genes: YP_806704.1

5. L-aspartase, EC 4.3.1.1
   L-Aspartate -> Fumarate + Ammonium  (cytosol)
   Genes: YP_808015.1